One subsystem of Rectum.out.p_ctg.gfa.seq.fa.len.linear.fa.bin.1282 (ParkinsonLab/ChickenGIT_modeling), a genome-scale metabolic model of an organism or community that the file does not name: 4 reactions and 1 gene.
The model file names no subsystems; reactions are grouped by the subsystem or pathway that their identifiers have in BiGG, VMH, KEGG or MetaCyc, so a group may be only a fragment of its pathway.

1. CDP-choline:1,2-diacyl-sn-glycerol cholinephosphotransferase, EC 2.7.8.2, 2.7.8.16
   CDPcholine + 1,2-Diacyl-sn-glycerol -> H+ + CMP + Lecithin  (cytosol)
   Genes: Rectum_out_p_ctg_gfa_seq_fa_len_linear_f_1103646_1104605

2. CDP-choline:1-alkyl-2-acetylglycerol cholinephosphotransferase, EC 2.7.8.2, 2.7.8.16
   CDPcholine + 1-Alkyl-2-acetyl-sn-glycerol <-> H+ + CMP + 2-Acetyl-1-alkyl-sn-glycero-3-phosphocholine  (cytosol)
   Genes: Rectum_out_p_ctg_gfa_seq_fa_len_linear_f_1103646_1104605

3. CMP-N-trimethyl-2-aminoethylphosphonate:1,2-diacylglycerol cholinephosphotransferase, EC 2.7.8.2, 2.7.8.16
   1,2-Diacyl-sn-glycerol + CMP-2-trimethylaminoethylphosphonate <-> H+ + CMP + Diacylglyceryl-2-trimethylaminoethylphosphonate  (cytosol)
   Genes: Rectum_out_p_ctg_gfa_seq_fa_len_linear_f_1103646_1104605

4. rxn07266, EC 2.7.8.2, 2.7.8.16
   CDPcholine + 1-Alkyl-2-acylglycerol <-> H+ + CMP + 1-Radyl-2-acyl-sn-glycero-3-phosphocholine  (cytosol)
   Genes: Rectum_out_p_ctg_gfa_seq_fa_len_linear_f_1103646_1104605

Subsystem: choline biosynthesis III